One subsystem of EMBL GEMs Lactobacillus kefiranofaciens ZW3, a genome-scale metabolic model of Lactobacillus kefiranofaciens ZW3: 4 reactions and 2 genes.
The model file names no subsystems; reactions are grouped by the subsystem or pathway that their identifiers have in BiGG, VMH, KEGG or MetaCyc, so a group may be only a fragment of its pathway.

1. Nicotinamide ribonucleotide phosphohydrolase, EC 3.1.3.5
   H2O + NMN -> Phosphate + N Ribosylnicotinamide C11H15N2O5  (cytosol)
   Genes: WP_013853634.1 or ICI50_RS05880

2. Purine nucleoside phosphorylase, EC 2.4.2.1
   Phosphate + N Ribosylnicotinamide C11H15N2O5 <-> H+ + Nicotinamide + Alpha-D-Ribose 1-phosphate  (cytosol)

3. Nicotinate D-ribonucleotide synthase (ATP), EC 2.7.1.173
   ATP + Nicotinate D-ribonucleoside -> ADP + H+ + Nicotinate D-ribonucleotide  (cytosol)
   Genes: WP_013853634.1 or ICI50_RS05880

4. 5'-nucleotidase, EC 3.1.3.5
   H2O + Nicotinate D-ribonucleotide -> Phosphate + Nicotinate D-ribonucleoside  (cytosol)

Subsystem: NAD Metabolism